Cardiolipin Biosynthesis CL(10:0/22:0/23:0/24:0) (SMP0600971)

Organism: Rattus norvegicus
Category: Metabolite Pathway / Metabolic
Propagated by homology from SMP0179110

Summary:
Cardiolipin (CL) is an important component of the inner mitochondrial membrane where it constitutes about 20% of the total lipid composition. It is essential for the optimal function of numerous enzymes that are involved in mitochondrial energy metabolism (Wikipedia). Cardiolipin biosynthesis occurs mainly in the mitochondria, but there also exists an alternative synthesis route for CDP-diacylglycerol that takes place in the endoplasmic reticulum. This second route may supplement this pathway. All membrane-localized enzymes are coloured dark green in the image. First, dihydroxyacetone phosphate (or glycerone phosphate) from glycolysis is used by the cytosolic enzyme glycerol-3-phosphate dehydrogenase [NAD(+)] to synthesize sn-glycerol 3-phosphate. Second, the mitochondrial outer membrane enzyme glycerol-3-phosphate acyltransferase esterifies an acyl-group to the sn-1 position of sn-glycerol 3-phosphate to form 1-acyl-sn-glycerol 3-phosphate (lysophosphatidic acid or LPA). Third, the enzyme 1-acyl-sn-glycerol-3-phosphate acyltransferase converts LPA into phosphatidic acid (PA or 1,2-diacyl-sn-glycerol 3-phosphate) by esterifying an acyl-group to the sn-2 position of the glycerol backbone. PA is then transferred to the inner mitochondrial membrane to continue cardiolipin synthesis. Fourth, magnesium-dependent phosphatidate cytidylyltransferase catalyzes the conversion of PA into CDP-diacylglycerol. Fifth, CDP-diacylglycerol--glycerol-3-phosphate 3-phosphatidyltransferase synthesizes phosphatidylglycerophosphate (PGP). Sixth, phosphatidylglycerophosphatase and protein-tyrosine phosphatase dephosphorylates PGP to form phosphatidylglycerol (PG). Last, cardiolipin synthase catalyzes the synthesis of cardiolipin by transferring a phosphatidyl group from a second CDP-diacylglycerol to PG. It requires a divalent metal cation cofactor.

References:
PMID 15057822, PMID 22673903, PMID 15489334, PMID 15632090